Glycolysis / Gluconeogenesis in an organism or community that the file does not name
Subsystem of SRR9220271.asm1 (Gibbons-Lab/2021_microbiome_course_data), a genome-scale metabolic model of an organism or community that the file does not name. It holds 27 reactions and 40 genes.
The model file names no subsystems; reactions are grouped by the subsystem or pathway that their identifiers have in BiGG, VMH, KEGG or MetaCyc, so a group may be only a fragment of its pathway.

reaction | equation | compartment | EC | gene rule | PMID
6PHBG: 6-phospho-beta-glucosidase | H2O + Salicin 6-phosphate <=> 2-(Hydroxymethyl)phenol + D-Glucose 6-phosphate | cytosol | 3.2.1.86 | k141_24_186 | -
G6PP: Glucose-6-phosphate phosphatase | D-Glucose 6-phosphate + H2O => D-Glucose + Phosphate | cytosol | 3.1.3.58, 3.1.3.9 | k141_46_16 | -
GALM1: Aldose 1-epimerase (glucose) | D-Glucose (glc__bD_c) <=> D-Glucose (glc__D_c) | cytosol | - | k141_60_32 | -
GalMr_2 | Alpha D-glucose <=> D-Glucose | cytosol | - | k141_36_127 | -
HEX1: Hexokinase (D-glucose:ATP) | ATP + D-Glucose => ADP + D-Glucose 6-phosphate + H+ | cytosol | 2.7.1.1, 2.7.1.2 | k141_36_85 or k141_37_84 or k141_3_33 | -
PGI: Glucose-6-phosphate isomerase | D-Glucose 6-phosphate <=> D-Fructose 6-phosphate | cytosol | 5.3.1.9 | k141_37_166 | -
G6PI3: Glucose 6 phosphate isomerase | Beta D glucose 6 phosphate <=> D-Fructose 6-phosphate | cytosol | 5.3.1.9 | k141_37_166 | -
PFK: Phosphofructokinase | ATP + D-Fructose 6-phosphate => ADP + D-Fructose 1,6-bisphosphate + H+ | cytosol | 2.7.1.11 | k141_20_8 or (k141_20_8 and k141_49_86) | -
FBA: Fructose-bisphosphate aldolase | D-Fructose 1,6-bisphosphate <=> Dihydroxyacetone phosphate + Glyceraldehyde 3-phosphate | cytosol | 4.1.2.13 | k141_3_153 or k141_3_160 or k141_52_80 | -
TPI: Triose-phosphate isomerase | Dihydroxyacetone phosphate <=> Glyceraldehyde 3-phosphate | cytosol | 5.3.1.1 | k141_3_60 or k141_3_61 | -
GAPD: Glyceraldehyde-3-phosphate dehydrogenase | Glyceraldehyde 3-phosphate + NAD+ + Phosphate <=> 3-Phospho-D-glyceroyl phosphate + H+ + NADH | cytosol | 1.2.1.12, 1.2.1.59 | k141_14_34 or k141_3_62 | -
GAPDi_nadp: Glyceraldehyde-3-phosphate dehydrogenase (NAD(P)+) (phosphorylating) | 3-Phospho-D-glyceroyl phosphate + H+ + NADPH => Glyceraldehyde 3-phosphate + NADP+ + Phosphate | cytosol | 1.2.1.13, 1.2.1.59 | k141_3_62 | -
PGK: Phosphoglycerate kinase | 3-Phospho-D-glycerate + ATP <=> 3-Phospho-D-glyceroyl phosphate + ADP | cytosol | 2.7.2.3 | k141_3_61 | -
FBP: Fructose-bisphosphatase | D-Fructose 1,6-bisphosphate + H2O => D-Fructose 6-phosphate + Phosphate | cytosol | 3.1.3.11 | k141_29_8 or k141_3_78 | -
PGI1c: Glucose-6-phosphateisomerase,glycosome | Alpha-D-glucose 6 phosphate <=> D-Fructose 6-phosphate | cytosol | - | k141_37_166 | -
ALCD2y: Alcohol dehydrogenase (ethanol, NADP) | Ethanol + NADP+ <=> Acetaldehyde + H+ + NADPH | cytosol | 1.1.1.1, 1.1.1.184, 1.1.1.2, 1.1.1.21, 1.1.1.71 | k141_36_54 or k141_37_47 or k141_42_45 | -
ENO: Enolase | D-Glycerate 2-phosphate <=> H2O + Phosphoenolpyruvate | cytosol | 4.2.1.11 | k141_3_59 | -
PYK: Pyruvate kinase | ADP + H+ + Phosphoenolpyruvate => ATP + Pyruvate | cytosol | 2.7.1.40 | k141_20_7 or k141_27_157 | -
LDH_L: L-lactate dehydrogenase | L-Lactate + NAD+ <=> H+ + NADH + Pyruvate | cytosol | 1.1.1.27 | k141_14_121 or k141_3_107 or k141_53_123 or (k141_14_121 and k141_53_123) | -
PDH: Pyruvate dehydrogenase | CoA + NAD+ + Pyruvate => Acetyl-CoA + CO2 + NADH | cytosol | 1.2.1.51, 1.2.4.1, 1.8.1.4, 2.3.1.12 | k141_51_47 or k141_51_49 or (k141_51_48 and k141_51_49) or (k141_51_49 and k141_51_50) or (k141_51_47 and k141_51_48 and k141_51_50) or (k141_51_48 and k141_51_49 and k141_51_50) or (k141_51_47 and k141_51_48 and k141_51_49 and k141_51_50) | -
POR_syn: Pyruvate-ferredoxin oxidoreductase | CoA + 2 Oxidized ferredoxin + Pyruvate => Acetyl-CoA + CO2 + 2 Reduced ferredoxin + H+ | cytosol | 1.2.7.1, 1.2.7.11 | k141_9_95 | -
G1PP: Glucose-1-phosphatase | D-Glucose 1-phosphate + H2O => D-Glucose + Phosphate | cytosol | 3.1.3.10 | k141_3_78 or k141_46_16 | -
GCCc: Glycine-cleavage complex | Dihydrolipolprotein H2S2X + NAD+ => H+ + Lipoylprotein S2X + NADH | cytosol | 1.8.1.4 | k141_51_50 or (k141_36_159 and k141_51_50) | -
GLGC: Glucose-1-phosphate adenylyltransferase | ATP + D-Glucose 1-phosphate + H+ => ADPglucose + Diphosphate | cytosol | 2.7.7.27 | k141_3_6 | -
GLUKA_1: Glucokinase/hexokinase (glc-A) | ATP + Alpha D-glucose => ADP + Alpha-D-glucose 6 phosphate + H+ | cytosol | - | k141_3_33 | -
PGCM: Phosphoglucomutase | D-Glucose 1-phosphate <=> Alpha-D-glucose 6 phosphate | cytosol | 5.4.2.2, 5.4.2.5 | k141_24_183 or k141_60_52 | -
PGM: Phosphoglycerate mutase | D-Glycerate 2-phosphate <=> 3-Phospho-D-glycerate | cytosol | 5.4.2.1, 5.4.2.11, 5.4.2.12 | k141_29_31 or k141_52_94 or k141_9_32 | -